Oxford Tomato Core Model (nadinetoepfer/mmon-gcm): palmitate biosynthesis II (bacteria and plants)
Organism: an organism or community that the file does not name
28 reactions.

1. RXN-9514:3-oxoacyl-[acyl-carrier protein] reductase, EC 1.1.1.100
   Acetoacetyl_ACPs + H+ + NADPH → NADP + Beta 3 hydroxybutyryl ACPs  (plastid)

2. 4.2.1.58-RXN:Crotonoyl-[acyl-carrier protein] hydratase
   Beta 3 hydroxybutyryl ACPs ⇌ H2O + Crotonyl_ACPs  (plastid)

3. RXN-9657:Enoyl-[acyl-carrier protein] reductase (NADH), EC 1.3.1.9
   NADH + Crotonyl_ACPs + H+ → NAD + Butanoyl_ACPs  (plastid)

4. RXN-9516:3-oxoacyl-[acyl-carrier protein] synthase, EC 2.3.1.41
   H+ + Butanoyl_ACPs + MALONYL_ACP → ACP + 3 oxo hexanoyl ACPs + CARBON-DIOXIDE  (plastid)

5. RXN-9518:3-oxoacyl-[acyl-carrier protein] reductase, EC 1.1.1.100
   NADPH + H+ + 3 oxo hexanoyl ACPs → NADP + R 3 hydroxyhexanoyl ACPs  (plastid)

6. RXN-9520:3-hydroxydecanoyl-[acyl-carrier protein] dehydratase, EC 4.2.1.59
   R 3 hydroxyhexanoyl ACPs → H2O + Hex 2 enoyl ACPs  (plastid)

7. RXN-9658:Enoyl-[acyl-carrier protein] reductase (NADPH, B-specific), EC 1.3.1.9
   H+ + Hex 2 enoyl ACPs + NADH → Hexanoyl_ACPs + NAD  (plastid)

8. RXN-9523:3-oxoacyl-[acyl-carrier protein] synthase, EC 2.3.1.41
   Hexanoyl_ACPs + H+ + MALONYL_ACP → ACP + 3 Oxo octanoyl ACPs + CARBON-DIOXIDE  (plastid)

9. RXN-9524:3-oxoacyl-[acyl-carrier protein] reductase, EC 1.1.1.100
   NADPH + H+ + 3 Oxo octanoyl ACPs → 3 Hydroxy octanoyl ACPs + NADP  (plastid)

10. 4.2.1.59-RXN:3-hydroxyoctanoyl-[acyl-carrier protein] dehydratase
   3 Hydroxy octanoyl ACPs → H2O + 2 Octenoyl ACPs  (plastid)

11. RXN-9659:Enoyl-[acyl-carrier protein] reductase (NADPH, B-specific), EC 1.3.1.9
   NADH + H+ + 2 Octenoyl ACPs → Octanoyl_ACPs + NAD  (plastid)

12. RXN-9527:3-oxoacyl-[acyl-carrier protein] synthase, EC 2.3.1.41
   MALONYL_ACP + H+ + Octanoyl_ACPs → 3 oxo decanoyl ACPs + CARBON-DIOXIDE + ACP  (plastid)

13. RXN-9528:3-oxoacyl-[acyl-carrier protein] reductase, EC 1.1.1.100
   H+ + 3 oxo decanoyl ACPs + NADPH → NADP + Beta hydroxydecanoyl ACPs  (plastid)

14. RXN-9655:NIL, EC 4.2.1.59
   Beta hydroxydecanoyl ACPs → Trans D2 decenoyl ACPs + H2O  (plastid)

15. RXN-9660:Enoyl-[acyl-carrier protein] reductase (NADPH, B-specific), EC 1.3.1.9
   NADH + Trans D2 decenoyl ACPs + H+ → Decanoyl_ACPs + NAD  (plastid)

16. RXN-9531:3-oxoacyl-[acyl-carrier protein] synthase, EC 2.3.1.41
   H+ + MALONYL_ACP + Decanoyl_ACPs → ACP + 3 oxo dodecanoyl ACPs + CARBON-DIOXIDE  (plastid)

17. RXN-9532:3-oxoacyl-[acyl-carrier protein] reductase, EC 1.1.1.100
   NADPH + 3 oxo dodecanoyl ACPs + H+ → R 3 hydroxydodecanoyl ACPs + NADP  (plastid)

18. RXN-9533:3-hydroxyoctanoyl-[acyl-carrier protein] dehydratase, EC 4.2.1.59
   R 3 hydroxydodecanoyl ACPs → H2O + Dodec 2 enoyl ACPs  (plastid)

19. RXN-9661:Enoyl-[acyl-carrier protein] reductase (NADPH, B-specific), EC 1.3.1.9
   Dodec 2 enoyl ACPs + H+ + NADH → NAD + Dodecanoyl_ACPs  (plastid)

20. RXN-9535:3-oxoacyl-[acyl-carrier protein] synthase, EC 2.3.1.41
   MALONYL_ACP + Dodecanoyl_ACPs + H+ → ACP + 3 oxo myristoyl ACPs + CARBON-DIOXIDE  (plastid)

21. RXN-9536:3-oxoacyl-[acyl-carrier protein] reductase, EC 1.1.1.100
   3 oxo myristoyl ACPs + NADPH + H+ → R 3 hydroxymyristoyl ACPs + NADP  (plastid)

22. RXN-9537:3-hydroxyoctanoyl-[acyl-carrier protein] dehydratase, EC 4.2.1.59
   R 3 hydroxymyristoyl ACPs → Tetradec 2 enoyl ACPs + H2O  (plastid)

23. RXN-9662:Enoyl-[acyl-carrier protein] reductase (NADPH, B-specific), EC 1.3.1.9
   Tetradec 2 enoyl ACPs + NADH + H+ → Myristoyl_ACPs + NAD  (plastid)

24. RXN-9539:3-oxoacyl-[acyl-carrier protein] synthase, EC 2.3.1.41
   H+ + MALONYL_ACP + Myristoyl_ACPs → CARBON-DIOXIDE + 3 oxo palmitoyl ACPs + ACP  (plastid)

25. RXN-9540:3-oxoacyl-[acyl-carrier protein] reductase, EC 1.1.1.100
   H+ + 3 oxo palmitoyl ACPs + NADPH → R 3 Hydroxypalmitoyl ACPs + NADP  (plastid)

26. 4.2.1.61-RXN:a 3-hydroxypalmitoyl-[acyl-carrier protein] dehydratase
   R 3 Hydroxypalmitoyl ACPs → 2 Hexadecenoyl ACPs + H2O  (plastid)

27. RXN-9663:Enoyl-[acyl-carrier protein] reductase (NADPH, B-specific), EC 1.3.1.9
   2 Hexadecenoyl ACPs + NADH + H+ → Palmitoyl_ACPs + NAD  (plastid)

28. RXN-9549:NIL, EC 3.1.2.14
   H2O + Palmitoyl_ACPs → ACP + Palmitate + H+  (plastid)